One subsystem of AGORA2 Enterococcus faecalis B2277, a genome-scale metabolic model of Enterococcus faecalis B2277, version 2.01: 18 reactions and 2 genes.

reaction | equation | compartment | EC | gene rule | PMID
Hydrolysis of L-alanyl-L-aspartate | L-alanyl-L-aspartate + H2O <=> L-alanine + L-aspartate | cytosol | 3.4.11.23 | SOE_RS13930 or SOE_RS07950 | -
Hydrolysis of L-alanyl-L-glutamine | L-alanyl-L-glutamine + H2O <=> L-alanine + L-glutamine | cytosol | 3.4.11.23 | SOE_RS13930 or SOE_RS07950 | -
Hydrolysis of L-alanyl-L-glutamate | L-alanyl-L-glutamate + H2O <=> L-alanine + L-glutamate | cytosol | 3.4.11.23 | SOE_RS13930 or SOE_RS07950 | -
Hydrolysis of L-alanylglycine | L-alanylglycine + H2O <=> L-alanine + Glycine | cytosol | 3.4.11.23 | SOE_RS13930 or SOE_RS07950 | -
Hydrolysis of L-alanyl-L-histidine | L-alanyl-L-histidine + H2O <=> L-alanine + L-histidine | cytosol | 3.4.11.23 | SOE_RS13930 or SOE_RS07950 | -
Hydrolysis of L-alanyl-L-leucine | L-alanyl-L-leucine + H2O <=> L-alanine + L-leucine | cytosol | 3.4.11.23 | SOE_RS13930 or SOE_RS07950 | -
Hydrolysis of L-alanyl-L-threonine | L-alanyl-L-threonine + H2O <=> L-alanine + L-threonine | cytosol | 3.4.11.23 | SOE_RS13930 or SOE_RS07950 | -
Hydrolysis of L-methionyl-L-alanine | H2O + L-methionyl-L-alanine <=> L-alanine + L-methionine | cytosol | 3.4.11.23 | SOE_RS13930 or SOE_RS07950 | -
Hydrolysis of Glycyl-L-methionine | Glycyl-L-methionine + H2O <=> Glycine + L-methionine | cytosol | 3.4.11.23 | SOE_RS13930 or SOE_RS07950 | -
Hydrolysis of Glycyl-L-asparagine | Glycyl-L-asparagine + H2O <=> L-asparagine + Glycine | cytosol | 3.4.11.23 | SOE_RS13930 or SOE_RS07950 | -
Hydrolysis of Glycyl-L-aspartate | Glycyl-L-aspartate + H2O <=> L-aspartate + Glycine | cytosol | 3.4.11.23 | SOE_RS13930 or SOE_RS07950 | -
Hydrolysis of Glycyl-L-glutamine | Glycyl-L-glutamine + H2O <=> L-glutamine + Glycine | cytosol | 3.4.11.23 | SOE_RS13930 or SOE_RS07950 | -
Hydrolysis of Glycyl-L-glutamate | Glycyl-L-glutamate + H2O <=> L-glutamate + Glycine | cytosol | 3.4.11.23 | SOE_RS13930 or SOE_RS07950 | -
Hydrolysis of Glycylleucine | Glycylleucine + H2O <=> Glycine + L-leucine | cytosol | 3.4.11.2 | SOE_RS13930 or SOE_RS07950 | -
Hydrolysis of Glycylphenylalanine | Glycylphenylalanine + H2O <=> Glycine + L-phenylalanine | cytosol | 3.4.11.2 | SOE_RS13930 or SOE_RS07950 | -
Hydrolysis of Prolylglycine | Glycylproline + H2O <=> Glycine + L-proline | cytosol | 3.4.13.18 | SOE_RS13930 or SOE_RS07950 | -
Hydrolysis of Glycyl-L-tyrosine | Glycyl-L-tyrosine + H2O <=> Glycine + L-tyrosine | cytosol | 3.4.11.23 | SOE_RS13930 or SOE_RS07950 | -
Gly-Cys aminopeptidase | Gly-Cys + H2O => L-cysteine + Glycine | cytosol | - | SOE_RS13930 or SOE_RS07950 | -

Subsystem: Peptide metabolism